Pathway: Metabolic pathways - Methanosarcina flavescens (part 3 of 4)
KEGG pathway mfz01100
Organism: Methanosarcina flavescens (Prokaryotes > Archaea > Methanobacteriota > Methanosarcina)
Projected from a reference pathway through KEGG orthologs, so not all of it need apply to this organism.

Cobalamin biosynthesis, aerobic, uroporphyrinogen III => precorrin 2 => cobyrinate a,c-diamide (module M00925, partly present):
10) Hydrogenobyrinate <=> Hydrogenobyrinate a,c diamide. Hydrogenobyrinate + 2 L-Glutamine + 2 ATP + 2 H2O <=> Hydrogenobyrinate a,c diamide + 2 Orthophosphate + 2 L-Glutamate + 2 ADP (R05224, EC 6.3.5.9). Catalysed by cobyrinic acid a,c-diamide synthase: AOB57_008765.
11) Hydrogenobyrinate a,c diamide <=> Cob(II)yrinate a,c diamide. Hydrogenobyrinate a,c diamide + Cobalt ion + ATP + H2O <=> Cob(II)yrinate a,c diamide + Orthophosphate + ADP + H+ (R05227, EC 6.6.1.2). Catalysed by cobaltochelatase CobN: AOB57_005060, AOB57_005075, cobN (AOB57_005090), cobN (AOB57_009990).

NAD biosynthesis, aspartate => quinolinate => NAD (module M00115, partly present):
1) L-Aspartate <=> Iminoaspartate. L-Aspartate + NAD+ <=> Iminoaspartate + NADH + H+ (R07410, EC 1.4.1.21). Catalysed by aspartate dehydrogenase: AOB57_005795. Alternatively: L-Aspartate + NADP+ <=> Iminoaspartate + NADPH + H+ (R07407, EC 1.4.1.21). Catalysed by aspartate dehydrogenase: AOB57_005795.
2) Iminoaspartate <=> Quinolinate. Quinolinate + 2 H2O + Orthophosphate <=> Iminoaspartate + Glycerone phosphate (R04292, EC 2.5.1.72). Catalysed by quinolinate synthase: nadA (AOB57_000560), nadA (AOB57_005800).
3) Quinolinate <=> Nicotinate D-ribonucleotide. Nicotinate D-ribonucleotide + Diphosphate + CO2 <=> Quinolinate + 5-Phospho-alpha-D-ribose 1-diphosphate (R03348, EC 2.4.2.19). Catalysed by nicotinate-nucleotide pyrophosphorylase (carboxylating): nadC (AOB57_005790), AOB57_008045.
4) Nicotinate D-ribonucleotide <=> Deamino-NAD+. ATP + Nicotinate D-ribonucleotide <=> Diphosphate + Deamino-NAD+ (R03005, EC 2.7.7.1). Catalysed by nicotinamide-nucleotide adenylyltransferase: AOB57_003470.
5) Deamino-NAD+ <=> NAD+. ATP + Deamino-NAD+ + Ammonia <=> AMP + Diphosphate + NAD+ (R00189, EC 6.3.1.5). Catalysed by NAD+ synthase: nadE (AOB57_003405), nadE (AOB57_010380), AOB57_011035.

Methionine biosynthesis, aspartate => homoserine => methionine (module M00017, partly present):
1) L-Aspartate <=> 4-Phospho-L-aspartate. Reaction R00480 (AOB57_008865), as in step 1 of module M00527.
2) 4-Phospho-L-aspartate <=> L-Aspartate 4-semialdehyde. Reaction R02291 (asd), as in step 2 of module M00527.
3) L-Aspartate 4-semialdehyde <=> L-Homoserine. L-Homoserine + NAD+ <=> L-Aspartate 4-semialdehyde + NADH + H+ (R01773, EC 1.1.1.3). Catalysed by homoserine dehydrogenase: AOB57_011730. Alternatively: L-Homoserine + NADP+ <=> L-Aspartate 4-semialdehyde + NADPH + H+ (R01775, EC 1.1.1.3). Catalysed by homoserine dehydrogenase: AOB57_011730.
4) L-Homoserine <=> O-Succinyl-L-homoserine. Succinyl-CoA + L-Homoserine <=> CoA + O-Succinyl-L-homoserine (R01777, EC 2.3.1.46). Catalysed by homoserine O-acetyltransferase/O-succinyltransferase: AOB57_000550.
5) O-Succinyl-L-homoserine <=> L-Cystathionine. Reaction R03260. No gene is listed for this step.
6) From the product of step 3: L-Homoserine <=> O-Phospho-L-homoserine. Reaction R01771. No gene is listed for this step.
7) O-Phospho-L-homoserine <=> L-Cystathionine. Reaction R13363. No gene is listed for this step.
8) L-Cystathionine <=> L-Homocysteine. Reaction R01286. No gene is listed for this step.
9) L-Homocysteine <=> L-Methionine. 5-Methyltetrahydropteroyltri-L-glutamate + L-Homocysteine <=> Tetrahydropteroyltri-L-glutamate + L-Methionine (R04405, EC 2.1.1.14). Catalysed by 5-methyltetrahydropteroyltriglutamate--homocysteine methyltransferase: AOB57_008540, AOB57_008545.

Pyrimidine deoxyribonucleotide biosynthesis, UDP => dTTP (module M00938, partly present):
1) UDP <=> dUDP. Reaction R02018 (AOB57_013290), as in step 7 of module M00053.
2) dUDP <=> dUTP. Reaction R02331 (AOB57_012090), as in step 8 of module M00053.
3) dUTP <=> dUMP. dUTP + H2O <=> dUMP + Diphosphate (R02100, EC 3.6.1.23). Catalysed by dUTP diphosphatase: AOB57_005175.
4) dUMP <=> dTMP. dUMP + 5,10-Methylenetetrahydrofolate <=> Dihydrofolate + dTMP (R02101, EC 2.1.1.45). Catalysed by thymidylate synthase: AOB57_007350.
5) dTMP <=> dTDP. ATP + dTMP <=> ADP + dTDP (R02094, EC 2.7.4.9). Catalysed by dTMP kinase: AOB57_007780.
6) dTDP <=> dTTP. ATP + dTDP <=> ADP + dTTP (R02093, EC 2.7.4.6). Catalysed by nucleoside-diphosphate kinase: AOB57_012090.

Coenzyme A biosynthesis, archaea, 2-oxoisovalerate => 4-phosphopantoate => CoA (module M00914, partly present):
1) 3-Methyl-2-oxobutanoic acid <=> 2-Dehydropantoate. Reaction R01226. No gene is listed for this step.
2) 2-Dehydropantoate <=> (R)-Pantoate. Reaction R02472. No gene is listed for this step.
3) (R)-Pantoate <=> (R)-4-Phosphopantoate. ATP + (R)-Pantoate <=> ADP + (R)-4-Phosphopantoate (R09378, EC 2.7.1.169). Catalysed by pantoate kinase: AOB57_011520.
4) (R)-4-Phosphopantoate <=> D-4'-Phosphopantothenate. ATP + (R)-4-Phosphopantoate + beta-Alanine <=> AMP + Diphosphate + D-4'-Phosphopantothenate (R09379, EC 6.3.2.36). Catalysed by 4-phosphopantoate---beta-alanine ligase: AOB57_011515.
5) D-4'-Phosphopantothenate <=> (R)-4'-Phosphopantothenoyl-L-cysteine. CTP + D-4'-Phosphopantothenate + L-Cysteine <=> CMP + Diphosphate + (R)-4'-Phosphopantothenoyl-L-cysteine (R04231, EC 6.3.2.5). Catalysed by phosphopantothenoylcysteine decarboxylase / phosphopantothenate---cysteine ligase: coaBC (AOB57_011525).
6) (R)-4'-Phosphopantothenoyl-L-cysteine <=> Pantetheine 4'-phosphate. (R)-4'-Phosphopantothenoyl-L-cysteine <=> Pantetheine 4'-phosphate + CO2 (R03269, EC 4.1.1.36). Catalysed by phosphopantothenoylcysteine decarboxylase / phosphopantothenate---cysteine ligase: coaBC.
7) Pantetheine 4'-phosphate <=> Dephospho-CoA. ATP + Pantetheine 4'-phosphate <=> Diphosphate + Dephospho-CoA (R03035, EC 2.7.7.3). Catalysed by pantetheine-phosphate adenylyltransferase: AOB57_011085.
8) Dephospho-CoA <=> CoA. GTP + Dephospho-CoA <=> GDP + CoA (R12608, EC 2.7.1.237). Catalysed by GTP-dependent dephospho-CoA kinase: AOB57_003335.

Shikimate pathway, phosphoenolpyruvate + erythrose-4P => chorismate (module M00022, partly present):
1) Phosphoenolpyruvate + D-Erythrose 4-phosphate <=> 2-Dehydro-3-deoxy-D-arabino-heptonate 7-phosphate. Reaction R01826. No gene is listed for this step.
2) 2-Dehydro-3-deoxy-D-arabino-heptonate 7-phosphate <=> 3-Dehydroquinate. Reaction R03083. No gene is listed for this step.
3) 3-Dehydroquinate <=> 3-Dehydroshikimate. 3-Dehydroquinate <=> 3-Dehydroshikimate + H2O (R03084, EC 4.2.1.10). Catalysed by 3-dehydroquinate dehydratase I: aroD (AOB57_008135).
4) 3-Dehydroshikimate <=> Shikimate. Shikimate + NADP+ <=> 3-Dehydroshikimate + NADPH + H+ (R02413, EC 1.1.1.25). Catalysed by shikimate dehydrogenase: AOB57_008140.
5) Shikimate <=> Shikimate 3-phosphate. ATP + Shikimate <=> ADP + Shikimate 3-phosphate (R02412, EC 2.7.1.71). Catalysed by shikimate kinase: AOB57_012290, AOB57_014245.
6) Shikimate 3-phosphate <=> 5-O-(1-Carboxyvinyl)-3-phosphoshikimate. Phosphoenolpyruvate + Shikimate 3-phosphate <=> Orthophosphate + 5-O-(1-Carboxyvinyl)-3-phosphoshikimate (R03460, EC 2.5.1.19). Catalysed by 3-phosphoshikimate 1-carboxyvinyltransferase: aroA (AOB57_007345).
7) 5-O-(1-Carboxyvinyl)-3-phosphoshikimate <=> Chorismate. 5-O-(1-Carboxyvinyl)-3-phosphoshikimate <=> Chorismate + Orthophosphate (R01714, EC 4.2.3.5). Catalysed by chorismate synthase: AOB57_005545.

Riboflavin biosynthesis, fungi, GTP => riboflavin/FMN/FAD (module M00911, partly present):
1) GTP <=> 2,5-Diamino-6-(5-phospho-D-ribosylamino)pyrimidin-4(3H)-one. Reaction R00425. No gene is listed for this step.
2) 2,5-Diamino-6-(5-phospho-D-ribosylamino)pyrimidin-4(3H)-one => 2,5-Diamino-6-(5-phospho-D-ribitylamino)pyrimidin-4(3H)-one. 2,5-Diamino-6-(5-phospho-D-ribosylamino)pyrimidin-4(3H)-one + NADH + H+ <=> 2,5-Diamino-6-(5-phospho-D-ribitylamino)pyrimidin-4(3H)-one + NAD+ (R09375, EC 1.1.1.302). Catalysed by 2,5-diamino-6-(ribosylamino)-4(3H)-pyrimidinone 5'-phosphate reductase: AOB57_006315, AOB57_007985. Alternatively: 2,5-Diamino-6-(5-phospho-D-ribosylamino)pyrimidin-4(3H)-one + NADPH + H+ <=> 2,5-Diamino-6-(5-phospho-D-ribitylamino)pyrimidin-4(3H)-one + NADP+ (R09376, EC 1.1.1.302). Catalysed by 2,5-diamino-6-(ribosylamino)-4(3H)-pyrimidinone 5'-phosphate reductase: AOB57_006315, AOB57_007985.
3) 2,5-Diamino-6-(5-phospho-D-ribitylamino)pyrimidin-4(3H)-one <=> 5-Amino-6-(5'-phospho-D-ribitylamino)uracil. Reaction R09377. No gene is listed for this step.
4) 5-Amino-6-(5'-phospho-D-ribitylamino)uracil <=> 5-Amino-6-(1-D-ribitylamino)uracil. Reaction R07280. No gene is listed for this step.
5) New starting compound: D-Ribulose 5-phosphate <=> L-3,4-Dihydroxybutan-2-one 4-phosphate. D-Ribulose 5-phosphate <=> L-3,4-Dihydroxybutan-2-one 4-phosphate + Formate (R07281, EC 4.1.99.12). Catalysed by 3,4-dihydroxy 2-butanone 4-phosphate synthase: ribB (AOB57_005555).
6) 5-Amino-6-(1-D-ribitylamino)uracil + L-3,4-Dihydroxybutan-2-one 4-phosphate <=> 6,7-Dimethyl-8-(D-ribityl)lumazine. 5-Amino-6-(1-D-ribitylamino)uracil + L-3,4-Dihydroxybutan-2-one 4-phosphate <=> 6,7-Dimethyl-8-(D-ribityl)lumazine + 2 H2O + Orthophosphate (R04457, EC 2.5.1.78). Catalysed by 6,7-dimethyl-8-ribityllumazine synthase: AOB57_002405.
7) 6,7-Dimethyl-8-(D-ribityl)lumazine <=> Riboflavin. 2 6,7-Dimethyl-8-(D-ribityl)lumazine <=> Riboflavin + 5-Amino-6-(1-D-ribitylamino)uracil (R00066, EC 2.5.1.9). Catalysed by riboflavin synthase: AOB57_002410.
8) Riboflavin <=> FMN. Reaction R00549. No gene is listed for this step.
9) FMN <=> FAD. ATP + FMN <=> Diphosphate + FAD (R00161, EC 2.7.7.2). Catalysed by FAD synthetase: AOB57_002395.

Phenylalanine biosynthesis, chorismate => phenylpyruvate => phenylalanine (module M00024, partly present):
1) Chorismate <=> Prephenate (R01715, EC 5.4.99.5). Catalysed by chorismate mutase: AOB57_012285.
2) Prephenate <=> Phenylpyruvate. Prephenate <=> Phenylpyruvate + H2O + CO2 (R01373, EC 4.2.1.51). Catalysed by prephenate dehydratase: pheA (AOB57_002895).
3) Phenylpyruvate <=> L-Phenylalanine. L-Phenylalanine + 2-Oxoglutarate <=> Phenylpyruvate + L-Glutamate (R00694, EC 2.6.1.1, 2.6.1.9). Catalysed by aspartate aminotransferase: AOB57_002400, AOB57_012315; histidinol-phosphate aminotransferase: AOB57_008815.

Tyrosine biosynthesis, chorismate => HPP => tyrosine (module M00025, partly present):
1) Chorismate <=> Prephenate. Reaction R01715 (AOB57_012285), as in step 1 of module M00024.
2) Prephenate <=> 3-(4-Hydroxyphenyl)pyruvate. Prephenate + NAD+ <=> 3-(4-Hydroxyphenyl)pyruvate + CO2 + NADH + H+ (R01728, EC 1.3.1.12). Catalysed by prephenate dehydrogenase: AOB57_008145.
3) 3-(4-Hydroxyphenyl)pyruvate <=> L-Tyrosine. L-Tyrosine + 2-Oxoglutarate <=> 3-(4-Hydroxyphenyl)pyruvate + L-Glutamate (R00734, EC 2.6.1.1, 2.6.1.9). Catalysed by aspartate aminotransferase: AOB57_002400, AOB57_012315; histidinol-phosphate aminotransferase: AOB57_008815.

GABA (gamma-Aminobutyrate) shunt (module M00027, partly present):
1) L-Glutamate <=> 4-Aminobutanoate. Reaction R00261. No gene is listed for this step.
2) 4-Aminobutanoate <=> Succinate semialdehyde. 4-Aminobutanoate + 2-Oxoglutarate <=> Succinate semialdehyde + L-Glutamate (R01648, EC 2.6.1.19). Catalysed by 4-aminobutyrate aminotransferase: AOB57_000325.
3) Succinate semialdehyde <=> Succinate. Succinate semialdehyde + NAD+ + H2O <=> Succinate + NADH + H+ (R00713, EC 1.2.1.16). Catalysed by succinate-semialdehyde dehydrogenase / glutarate-semialdehyde dehydrogenase: AOB57_004525, AOB57_012185. Alternatively: Succinate semialdehyde + NADP+ + H2O <=> Succinate + NADPH + H+ (R00714, EC 1.2.1.16, 1.2.1.79). Catalysed by succinate-semialdehyde dehydrogenase / glutarate-semialdehyde dehydrogenase: AOB57_004525, AOB57_012185.

Guanine ribonucleotide biosynthesis, IMP => GDP,GTP (module M00050, partly present):
1) IMP <=> Xanthosine 5'-phosphate. Reaction R01130. No gene is listed for this step.
2) Xanthosine 5'-phosphate <=> GMP. ATP + Xanthosine 5'-phosphate + Ammonia <=> AMP + Diphosphate + GMP (R01230, EC 6.3.5.2). Catalysed by GMP synthase (glutamine-hydrolysing): guaA (AOB57_007430), AOB57_008115. Alternatively: ATP + Xanthosine 5'-phosphate + L-Glutamine + H2O <=> AMP + Diphosphate + GMP + L-Glutamate (R01231, EC 6.3.5.2). Catalysed by GMP synthase (glutamine-hydrolysing): guaA, AOB57_008115.
3) GMP <=> GDP. Reaction R00332. No gene is listed for this step.
4) GDP <=> GTP. ATP + GDP <=> ADP + GTP (R00330, EC 2.7.4.6). Catalysed by nucleoside-diphosphate kinase: AOB57_012090.

C1-unit interconversion, prokaryotes (module M00140, partly present):
1) Tetrahydrofolate <=> 5,10-Methylenetetrahydrofolate. 5,10-Methylenetetrahydrofolate + Glycine + H2O <=> Tetrahydrofolate + L-Serine (R00945, EC 2.1.2.1). Catalysed by glycine hydroxymethyltransferase: AOB57_011015.
2) 5,10-Methylenetetrahydrofolate <=> 5,10-Methenyltetrahydrofolate. 5,10-Methylenetetrahydrofolate + NADP+ <=> 5,10-Methenyltetrahydrofolate + NADPH (R01220, EC 1.5.1.5). Catalysed by methylenetetrahydrofolate dehydrogenase (NADP+) / methenyltetrahydrofolate cyclohydrolase: AOB57_011010.
3) 5,10-Methenyltetrahydrofolate <=> 10-Formyltetrahydrofolate. 5,10-Methenyltetrahydrofolate + H2O <=> 10-Formyltetrahydrofolate + H+ (R01655, EC 3.5.4.9). Catalysed by methylenetetrahydrofolate dehydrogenase (NADP+) / methenyltetrahydrofolate cyclohydrolase: AOB57_011010.
4) 10-Formyltetrahydrofolate <=> Tetrahydrofolate. Reaction R00943. No gene is listed for this step.

UDP-GalNAc biosynthesis, Fru-6P => UDP-GalNAc (module M01002, partly present):
1) D-Fructose 6-phosphate <=> D-Glucosamine 6-phosphate. Reaction R00768 (glmS), as in step 1 of module M00909.
2) D-Glucosamine 6-phosphate <=> D-Galactosamine 6-phosphate. Reaction R12220. No gene is listed for this step.
3) D-Galactosamine 6-phosphate <=> alpha-D-Galactosamine 1-phosphate. Reaction R12221. No gene is listed for this step.
4) alpha-D-Galactosamine 1-phosphate <=> N-Acetyl-alpha-D-galactosamine 1-phosphate. Acetyl-CoA + alpha-D-Galactosamine 1-phosphate <=> CoA + N-Acetyl-alpha-D-galactosamine 1-phosphate (R12242, EC 2.3.1.276). Catalysed by UDP-N-acetylglucosamine diphosphorylase / glucose-1-phosphate thymidylyltransferase / UDP-N-acetylgalactosamine diphosphorylase / glucosamine-1-phosphate N-acetyltransferase / galactosamine-1-phosphate N-acetyltransferase: AOB57_002635.
5) N-Acetyl-alpha-D-galactosamine 1-phosphate <=> UDP-N-acetyl-D-galactosamine. UTP + N-Acetyl-alpha-D-galactosamine 1-phosphate <=> Diphosphate + UDP-N-acetyl-D-galactosamine (R10183, EC 2.7.7.83). Catalysed by UDP-N-acetylglucosamine diphosphorylase / glucose-1-phosphate thymidylyltransferase / UDP-N-acetylgalactosamine diphosphorylase / glucosamine-1-phosphate N-acetyltransferase / galactosamine-1-phosphate N-acetyltransferase: AOB57_002635.

Serine biosynthesis, glycerate-3P => serine (module M00020, partly present):
1) 3-Phospho-D-glycerate <=> 3-Phosphonooxypyruvate. 3-Phospho-D-glycerate + NAD+ <=> 3-Phosphonooxypyruvate + NADH + H+ (R01513, EC 1.1.1.95). Catalysed by D-3-phosphoglycerate dehydrogenase / 2-oxoglutarate reductase: AOB57_005425.
2) 3-Phosphonooxypyruvate <=> O-Phospho-L-serine. Reaction R04173. No gene is listed for this step.
3) O-Phospho-L-serine <=> L-Serine. O-Phospho-L-serine + H2O <=> L-Serine + Orthophosphate (R00582, EC 3.1.3.3). Catalysed by phosphoserine phosphatase: serB (AOB57_007805).

Polyamine biosynthesis, arginine => agmatine => putrescine => spermidine (module M00133, partly present):
1) L-Arginine <=> Agmatine. L-Arginine <=> Agmatine + CO2 (R00566, EC 4.1.1.19). Catalysed by arginine decarboxylase: AOB57_001030.
2) Agmatine <=> Putrescine. Agmatine + H2O <=> Putrescine + Urea (R01157, EC 3.5.3.11). Catalysed by agmatinase: speB (AOB57_006760).
3) New starting compound: S-Adenosyl-L-methionine <=> S-Adenosylmethioninamine. Reaction R00178. No gene is listed for this step.
4) S-Adenosylmethioninamine + Putrescine <=> Spermidine. Reaction R01920. No gene is listed for this step.

UDP-Glc biosynthesis, Glc => UDP-Glc (module M00549, partly present):
1) alpha-D-Glucose <=> alpha-D-Glucose 6-phosphate. Reaction R01786 or R02189. No gene is listed for this step.
2) alpha-D-Glucose 6-phosphate <=> D-Glucose 1-phosphate. D-Glucose 1-phosphate <=> alpha-D-Glucose 6-phosphate (R00959, EC 5.4.2.2). Catalysed by phosphomannomutase / phosphoglucomutase: glmM.
3) D-Glucose 1-phosphate <=> UDP-glucose. UTP + D-Glucose 1-phosphate <=> Diphosphate + UDP-glucose (R00289, EC 2.7.7.9). Catalysed by UTP--glucose-1-phosphate uridylyltransferase: galU (AOB57_007675).

Galactose degradation, Leloir pathway, galactose => alpha-D-glucose-1P (module M00632, partly present):
1) D-Galactose <=> alpha-D-Galactose. Reaction R10619. No gene is listed for this step.
2) alpha-D-Galactose <=> alpha-D-Galactose 1-phosphate. Reaction R01092. No gene is listed for this step.
3) alpha-D-Galactose 1-phosphate + UDP-glucose <=> UDP-alpha-D-galactose + D-Glucose 1-phosphate. UDP-glucose + alpha-D-Galactose 1-phosphate <=> D-Glucose 1-phosphate + UDP-alpha-D-galactose (R00955, EC 2.7.7.12). Catalysed by UDPglucose--hexose-1-phosphate uridylyltransferase: AOB57_003275.
4) UDP-alpha-D-galactose <=> UDP-glucose. UDP-glucose <=> UDP-alpha-D-galactose (R00291, EC 5.1.3.2). Catalysed by UDP-glucose 4-epimerase: AOB57_007535, AOB57_007670.

Glycogen degradation, glycogen => glucose-6P (module M00855, partly present):
1) Starch <=> D-Glucose 1-phosphate. Starch + Orthophosphate <=> Amylose + D-Glucose 1-phosphate (R02111, EC 2.4.1.1). Catalysed by glycogen phosphorylase: glgP (AOB57_013605).
2) D-Glucose 1-phosphate <=> D-Glucose 6-phosphate (R08639, EC 5.4.2.2). Catalysed by phosphomannomutase / phosphoglucomutase: glmM.

Further reactions:
3-Oxohexanoyl-CoA <=> Butanoyl-CoA + Acetyl-CoA. Acetyl-CoA + Butanoyl-CoA <=> CoA + 3-Oxohexanoyl-CoA (R01177, EC 2.3.1.9). Catalysed by acetyl-CoA C-acetyltransferase: AOB57_006540.
2-Oxoglutarate <=> L-Glutamate. L-Glutamate + NADP+ + H2O <=> 2-Oxoglutarate + Ammonia + NADPH + H+ (R00248, EC 1.4.1.13, 1.4.1.3). Catalysed by glutamate dehydrogenase (NAD(P)+): AOB57_000440, AOB57_011350; glutamate synthase (NADPH) small chain: gltA (AOB57_003625).
7,8-Dihydroneopterin <=> 6-(Hydroxymethyl)-7,8-dihydropterin. 7,8-Dihydroneopterin <=> Glycolaldehyde + 6-(Hydroxymethyl)-7,8-dihydropterin (R03504, EC 4.1.2.25). Catalysed by dihydroneopterin aldolase: AOB57_008810.
6-(Hydroxymethyl)-7,8-dihydropterin <=> 6-Hydroxymethyl-7,8-dihydropterin diphosphate. ATP + 6-(Hydroxymethyl)-7,8-dihydropterin <=> AMP + 6-Hydroxymethyl-7,8-dihydropterin diphosphate (R03503, EC 2.7.6.3). Catalysed by 2-amino-4-hydroxy-6-hydroxymethyldihydropteridine diphosphokinase: AOB57_012725.
6-(Hydroxymethyl)-7,8-dihydropterin <=> Dihydropteroate. 6-(Hydroxymethyl)-7,8-dihydropterin + 4-Aminobenzoate <=> Dihydropteroate + H2O (R03066, EC 2.5.1.15). Catalysed by dihydropteroate synthase: folP (AOB57_011005).
6-Hydroxymethyl-7,8-dihydropterin diphosphate <=> Dihydropteroate. 6-Hydroxymethyl-7,8-dihydropterin diphosphate + 4-Aminobenzoate <=> Diphosphate + Dihydropteroate (R03067, EC 2.5.1.15). Catalysed by dihydropteroate synthase: folP.
L-Methionine <=> S-Adenosyl-L-methionine. Orthophosphate + Diphosphate + S-Adenosyl-L-methionine <=> ATP + L-Methionine + H2O (R00177, EC 2.5.1.6). Catalysed by S-adenosylmethionine synthetase: AOB57_005815, AOB57_009295.
S-Methyl-5-thio-D-ribose 1-phosphate <=> S-Methyl-5-thio-D-ribulose 1-phosphate (R04420, EC 5.3.1.23). Catalysed by methylthioribose-1-phosphate isomerase: AOB57_008645.
2,3-Dimethyl-5-phytylquinol <=> gamma-Tocopherol (R07502, EC 5.5.1.24). Catalysed by tocopherol cyclase: AOB57_000120.
2-Methyl-6-phytylquinol <=> delta-Tocopherol (R07503, EC 5.5.1.24). Catalysed by tocopherol cyclase: AOB57_000120.
6-Geranylgeranyl-2,3-dimethylbenzene-1,4-diol <=> gamma-Tocotrienol. gamma-Tocotrienol <=> 6-Geranylgeranyl-2,3-dimethylbenzene-1,4-diol (R10624, EC 5.5.1.24). Catalysed by tocopherol cyclase: AOB57_000120.
6-Geranylgeranyl-2-methylbenzene-1,4-diol <=> delta-Tocotrienol. delta-Tocotrienol <=> 6-Geranylgeranyl-2-methylbenzene-1,4-diol (R10623, EC 5.5.1.24). Catalysed by tocopherol cyclase: AOB57_000120.
5-Oxopentanoate <=> Glutarate. 5-Oxopentanoate + NAD+ + H2O <=> Glutarate + NADH + H+ (R02401, EC 1.2.1.20). Catalysed by succinate-semialdehyde dehydrogenase / glutarate-semialdehyde dehydrogenase: AOB57_004525, AOB57_012185.
alpha-D-Glucose 6-phosphate <=> beta-D-Glucose 6-phosphate (R02739, EC 5.3.1.9). Catalysed by glucose-6-phosphate isomerase, archaeal: AOB57_009810, AOB57_010535.
2-Phosphoglycolate <=> Glycolate. 2-Phosphoglycolate + H2O <=> Glycolate + Orthophosphate (R01334, EC 3.1.3.18). Catalysed by phosphoglycolate phosphatase: AOB57_011075.
Glycolate + Oxygen <=> Glyoxylate + Hydrogen peroxide (R00475, EC 1.1.3.15). Catalysed by glycolate dehydrogenase FAD-linked subunit: AOB57_008260.
Adenylyl-[sulfur-carrier protein] <=> Thiocarboxy-[sulfur-carrier protein]. [Enzyme]-S-sulfanylcysteine + Adenylyl-[sulfur-carrier protein] + Reduced acceptor <=> AMP + Thiocarboxy-[sulfur-carrier protein] + [Enzyme]-cysteine + Acceptor (R07461, EC 2.8.1.4). Catalysed by tRNA uracil 4-sulfurtransferase: thiI (AOB57_011790).
4-Hydroxy-3-polyprenylbenzoate <=> 2-Polyprenylphenol. 2-Polyprenylphenol + CO2 <=> 4-Hydroxy-3-polyprenylbenzoate (R04985, EC 4.1.1.98). Catalysed by flavin prenyltransferase: AOB57_005960.
UDP-glucose <=> UDP-glucuronate. UDP-glucose + H2O + 2 NAD+ <=> UDP-glucuronate + 2 NADH + 2 H+ (R00286, EC 1.1.1.22). Catalysed by UDPglucose 6-dehydrogenase: AOB57_007680.
N-Succinyl-2-L-amino-6-oxoheptanedioate <=> N-Succinyl-LL-2,6-diaminoheptanedioate. N-Succinyl-LL-2,6-diaminoheptanedioate + 2-Oxoglutarate <=> N-Succinyl-2-L-amino-6-oxoheptanedioate + L-Glutamate (R04475, EC 2.6.1.17). Catalysed by acetylornithine/N-succinyldiaminopimelate aminotransferase: AOB57_008820.
Adenosyl cobyrinate a,c diamide <=> Adenosyl cobyrinate hexaamide. Adenosyl cobyrinate a,c diamide + 4 L-Glutamine + 4 ATP + 4 H2O <=> Adenosyl cobyrinate hexaamide + 4 L-Glutamate + 4 Orthophosphate + 4 ADP (R05225, EC 6.3.5.10). Catalysed by adenosylcobyric acid synthase: AOB57_001710.
Adenosyl cobyrinate hexaamide <=> Adenosyl cobinamide. ATP + Adenosyl cobyrinate hexaamide + (R)-1-Aminopropan-2-ol <=> ADP + Orthophosphate + Adenosyl cobinamide (R07302, EC 6.3.1.10). Catalysed by adenosylcobinamide-phosphate synthase: AOB57_005705.
Adenosyl cobyrinate hexaamide <=> Adenosyl cobinamide phosphate. Adenosyl cobyrinate hexaamide + D-1-Aminopropan-2-ol O-phosphate + ATP <=> Adenosyl cobinamide phosphate + ADP + Orthophosphate (R06529, EC 6.3.1.10). Catalysed by adenosylcobinamide-phosphate synthase: AOB57_005705.
Adenosyl cobinamide phosphate <=> Adenosine-GDP-cobinamide. Adenosyl cobinamide phosphate + GTP <=> Adenosine-GDP-cobinamide + Diphosphate (R05222, EC 2.7.7.62). Catalysed by adenosylcobinamide-phosphate guanylyltransferase: AOB57_005690.
Adenosine-GDP-cobinamide + alpha-Ribazole <=> Cobamide coenzyme. Cobamide coenzyme + GMP <=> Adenosine-GDP-cobinamide + alpha-Ribazole (R05223, EC 2.7.8.26). Catalysed by adenosylcobinamide-GDP ribazoletransferase: cobS (AOB57_005695).
Phenylacetic acid <=> Phenylacetyl-CoA. ATP + Phenylacetic acid + CoA <=> AMP + Diphosphate + Phenylacetyl-CoA (R02539, EC 6.2.1.30). Catalysed by phenylacetate-CoA ligase: AOB57_003700, AOB57_013440, AOB57_013785.
L-Formylkynurenine <=> L-Kynurenine. L-Formylkynurenine + H2O <=> Formate + L-Kynurenine (R01959, EC 3.5.1.9). Catalysed by arylformamidase: AOB57_003525.
(Z)-But-2-ene-1,2,3-tricarboxylate <=> (2S,3R)-3-Hydroxybutane-1,2,3-tricarboxylate. (2S,3R)-3-Hydroxybutane-1,2,3-tricarboxylate <=> (Z)-But-2-ene-1,2,3-tricarboxylate + H2O (R04425, EC 4.2.1.99). Catalysed by aconitate hydratase A / 2-methylisocitrate dehydratase: acnA.
L-Leucine <=> 4-Methyl-2-oxopentanoate. L-Leucine + 2-Oxoglutarate <=> 4-Methyl-2-oxopentanoate + L-Glutamate (R01090, EC 2.6.1.42). Catalysed by branched-chain amino acid aminotransferase: ilvE.
Oxaloacetate <=> L-Aspartate. L-Aspartate + 2-Oxoglutarate <=> Oxaloacetate + L-Glutamate (R00355, EC 2.6.1.1). Catalysed by aspartate aminotransferase: AOB57_002400, AOB57_012315.
Indoleglycerol phosphate <=> Indole. Indoleglycerol phosphate <=> Indole + D-Glyceraldehyde 3-phosphate (R02340, EC 4.2.1.20). Catalysed by tryptophan synthase alpha chain: AOB57_013260; tryptophan synthase beta chain: trpB; tryptophan synthase beta chain: AOB57_010940.
7,8-Dihydroneopterin 3'-triphosphate <=> 6-Carboxy-5,6,7,8-tetrahydropterin. 7,8-Dihydroneopterin 3'-triphosphate + H2O <=> 6-Carboxy-5,6,7,8-tetrahydropterin + Acetaldehyde + Triphosphate (R09959, EC 4.1.2.50). Catalysed by 6-pyruvoyltetrahydropterin/6-carboxytetrahydropterin synthase: queD (AOB57_004115).
6-Carboxy-5,6,7,8-tetrahydropterin <=> 7-Carboxy-7-carbaguanine. 6-Carboxy-5,6,7,8-tetrahydropterin <=> 7-Carboxy-7-carbaguanine + Ammonia (R10002, EC 4.3.99.3). Catalysed by 7-carboxy-7-deazaguanine synthase: AOB57_004110.
7-Carboxy-7-carbaguanine <=> 7-Cyano-7-carbaguanine. 2 ATP + Ammonia + 7-Carboxy-7-carbaguanine <=> 2 AMP + 2 Diphosphate + 7-Cyano-7-carbaguanine (R09978, EC 6.3.4.20). Catalysed by 7-cyano-7-deazaguanine synthase: queC (AOB57_004100).
5,10-Methylenetetrahydrofolate <=> 5-Methyltetrahydrofolate. 5-Methyltetrahydrofolate + NAD+ <=> 5,10-Methylenetetrahydrofolate + NADH + H+ (R07168, EC 1.5.1.54). Catalysed by methylenetetrahydrofolate reductase (NADH): AOB57_010995.
Tetrahydrofolate + Acetyl-CoA <=> CO + 5-Methyltetrahydrofolate. Tetrahydrofolate + Acetyl-CoA <=> 5-Methyltetrahydrofolate + CoA + CO (R10243, EC 2.1.1.258, 2.3.1.169). Catalysed by acetyl-CoA decarbonylase/synthase, CODH/ACS complex subunit delta: cdhD; acetyl-CoA decarbonylase/synthase, CODH/ACS complex subunit gamma: AOB57_003760.
IMP <=> Inosine. IMP + H2O <=> Inosine + Orthophosphate (R01126, EC 3.1.3.5). Catalysed by 5'/3'-nucleotidase: surE (AOB57_008745).
AMP <=> Adenosine. AMP + H2O <=> Adenosine + Orthophosphate (R00183, EC 3.1.3.5). Catalysed by 5'/3'-nucleotidase: surE.
Thiamin monophosphate <=> Thiamine. Thiamin monophosphate + H2O <=> Thiamine + Orthophosphate (R02135, EC 3.1.3.100). Catalysed by ribosome biogenesis GTPase / thiamine phosphate phosphatase: rsgA (AOB57_000965).
S-Adenosyl-L-methionine <=> S-Adenosyl-L-homocysteine (R10404, EC 2.1.1.-). Catalysed by putative AdoMet-dependent methyltransferase: AOB57_008945.
7,8-Dihydroneopterin 3'-triphosphate <=> 6-Pyruvoyltetrahydropterin. 7,8-Dihydroneopterin 3'-triphosphate <=> 6-Pyruvoyltetrahydropterin + Triphosphate (R04286, EC 4.2.3.12). Catalysed by 6-pyruvoyltetrahydropterin/6-carboxytetrahydropterin synthase: queD.
Ammonia <=> L-Glutamine. ATP + L-Glutamate + Ammonia <=> ADP + Orthophosphate + L-Glutamine (R00253, EC 6.3.1.2). Catalysed by glutamine synthetase: glnA (AOB57_006900), AOB57_014265.
(2R)-3-Sulfolactate <=> 3-Sulfopyruvate. (2R)-3-Sulfolactate + NAD+ <=> 3-Sulfopyruvate + NADH + H+ (R07136, EC 1.1.1.37). Catalysed by malate dehydrogenase: mdh.
3-Sulfopyruvate <=> Sulfoacetaldehyde. 3-Sulfopyruvate <=> Sulfoacetaldehyde + CO2 (R05774, EC 4.1.1.79). Catalysed by sulfopyruvate decarboxylase: comE (AOB57_001895).
D-Glyceraldehyde <=> D-Glycerate. D-Glyceraldehyde + H2O + Oxidized ferredoxin <=> D-Glycerate + H+ + Reduced ferredoxin (R08571, EC 1.2.7.5). Catalysed by aldehyde:ferredoxin oxidoreductase: AOB57_000510, AOB57_006750.
L-Aspartate <=> beta-Alanine. L-Aspartate <=> beta-Alanine + CO2 (R00489, EC 4.1.1.11). Catalysed by tyrosine decarboxylase / aspartate 1-decarboxylase: mfnA.
O-Phospho-L-homoserine <=> L-Threonine. O-Phospho-L-homoserine + H2O <=> L-Threonine + Orthophosphate (R01466, EC 4.2.3.1). Catalysed by threonine synthase: AOB57_002550.
UDP-glucose <=> Amylose. UDP-glucose + Amylose <=> UDP + Amylose (R00292, EC 2.4.1.11). Catalysed by glycogen synthase: AOB57_010405.
1D-myo-Inositol 3-phosphate <=> myo-Inositol. 1D-myo-Inositol 3-phosphate + H2O <=> myo-Inositol + Orthophosphate (R01187, EC 3.1.3.25). Catalysed by myo-inositol-1(or 4)-monophosphatase: AOB57_000065.
3'-Phosphoadenylyl sulfate <=> Sulfite. Thioredoxin + 3'-Phosphoadenylyl sulfate <=> Thioredoxin disulfide + Sulfite + Adenosine 3',5'-bisphosphate (R02021, EC 1.8.4.8). Catalysed by phosphoadenosine phosphosulfate reductase: AOB57_000450, AOB57_006565.
Sulfite <=> Hydrogen sulfide. Hydrogen sulfide + 3 NADP+ + 3 H2O <=> Sulfite + 3 NADPH + 3 H+ (R00858, EC 1.8.1.2). Catalysed by anaerobic sulfite reductase subunit C: AOB57_012510.
(S)-1-Pyrroline-5-carboxylate <=> L-Proline. L-Proline + NAD+ <=> (S)-1-Pyrroline-5-carboxylate + NADH + H+ (R01248, EC 1.5.1.2). Catalysed by pyrroline-5-carboxylate reductase: proC.
GMP <=> Guanosine. GMP + H2O <=> Guanosine + Orthophosphate (R01227, EC 3.1.3.5). Catalysed by 5'/3'-nucleotidase: surE.
Methanol <=> 2-(Methylthio)ethanesulfonate. Methanol + Coenzyme M <=> 2-(Methylthio)ethanesulfonate + H2O (R09098, EC 2.1.1.246, 2.1.1.90). Catalysed by methanol---5-hydroxybenzimidazolylcobamide Co-methyltransferase: AOB57_002020, AOB57_005220, AOB57_007940; [methyl-Co(III) methanol/glycine betaine-specific corrinoid protein]:coenzyme M methyltransferase: AOB57_002025, AOB57_007965, AOB57_010270; methanol corrinoid protein: AOB57_002015, AOB57_005225, AOB57_007945.
Phosphatidylserine <=> Phosphatidylethanolamine. Phosphatidylserine <=> Phosphatidylethanolamine + CO2 (R02055, EC 4.1.1.65). Catalysed by phosphatidylserine decarboxylase: AOB57_008800.
L-Arogenate <=> L-Phenylalanine. L-Arogenate <=> L-Phenylalanine + H2O + CO2 (R00691, EC 4.2.1.51). Catalysed by prephenate dehydratase: pheA.
L-Ornithine <=> Putrescine. L-Ornithine <=> Putrescine + CO2 (R00670, EC 4.1.1.17). Catalysed by ornithine decarboxylase: AOB57_014250.
Betaine aldehyde <=> Betaine. Betaine aldehyde + NAD+ + H2O <=> Betaine + NADH + 2 H+ (R02565, EC 1.2.1.8). Catalysed by betaine-aldehyde dehydrogenase: AOB57_006380.
Betaine aldehyde <=> Betaine. Betaine aldehyde + NADP+ + H2O <=> Betaine + NADPH + 2 H+ (R02566, EC 1.2.1.8). Catalysed by betaine-aldehyde dehydrogenase: AOB57_006380.
UDP-N-acetyl-D-mannosamine <=> UDP-N-acetyl-D-mannosaminouronate. UDP-N-acetyl-D-mannosamine + 2 NAD+ + H2O <=> UDP-N-acetyl-D-mannosaminouronate + 2 NADH + 2 H+ (R03317, EC 1.1.1.336). Catalysed by UDP-N-acetyl-D-mannosaminuronic acid dehydrogenase: AOB57_007585.
D-Ribose 5-phosphate <=> 5-Phospho-alpha-D-ribose 1-diphosphate. ATP + D-Ribose 5-phosphate <=> AMP + 5-Phospho-alpha-D-ribose 1-diphosphate (R01049, EC 2.7.6.1). Catalysed by ribose-phosphate pyrophosphokinase: AOB57_003100.
ADP + Orthophosphate <=> ATP + H2O. ATP + H2O <=> ADP + Orthophosphate (R00086, EC 3.6.1.15). Catalysed by nucleoside-triphosphatase: AOB57_014130.
D-Ribose 5-phosphate + D-Glyceraldehyde 3-phosphate + L-Glutamine <=> Pyridoxal phosphate. D-Ribose 5-phosphate + D-Glyceraldehyde 3-phosphate + L-Glutamine <=> Pyridoxal phosphate + L-Glutamate + 3 H2O + Orthophosphate (R10089, EC 4.3.3.6). Catalysed by pyridoxal 5'-phosphate synthase pdxS subunit: pdxS (AOB57_011945); pyridoxal 5'-phosphate synthase pdxT subunit: pdxT (AOB57_011950).
CoA <=> Acyl-carrier protein. CoA + Apo-[acyl-carrier protein] <=> Adenosine 3',5'-bisphosphate + Acyl-carrier protein (R01625, EC 2.7.8.-). Catalysed by 4'-phosphopantetheinyl transferase: AOB57_003425.
3-Oxopropanoate <=> beta-Alanine. beta-Alanine + 2-Oxoglutarate <=> 3-Oxopropanoate + L-Glutamate (R00908, EC 2.6.1.19). Catalysed by 4-aminobutyrate aminotransferase: AOB57_000325.
Propanoyl-CoA <=> Propanoyl phosphate. Propanoyl-CoA + Orthophosphate <=> Propanoyl phosphate + CoA (R00921, EC 2.3.1.8). Catalysed by phosphate acetyltransferase: pta.
2,5-Dichloro-4-oxohex-2-enedioate <=> 2,5-Dichloro-carboxymethylenebut-2-en-4-olide. 2,5-Dichloro-carboxymethylenebut-2-en-4-olide + H2O <=> 2,5-Dichloro-4-oxohex-2-enedioate (R06835, EC 3.1.1.45). Catalysed by carboxymethylenebutenolidase: AOB57_011930.
L-Glutamate <=> L-Glutamine. L-Glutamine + H2O <=> L-Glutamate + Ammonia (R00256, EC 3.5.1.2, 6.3.5.5). Catalysed by carbamoyl-phosphate synthase large subunit: AOB57_000290; carbamoyl-phosphate synthase small subunit: AOB57_000295; phosphoribosylformylglycinamidine synthase subunit PurQ / glutaminase: purQ.
2-Oxoglutarate <=> L-Glutamate. 2 L-Glutamate + NADP+ <=> L-Glutamine + 2-Oxoglutarate + NADPH + H+ (R00114, EC 1.4.1.13). Catalysed by glutamate synthase (NADPH) small chain: gltA.
2-Oxoglutarate <=> L-Glutamate. L-Glutamate + NAD+ + H2O <=> 2-Oxoglutarate + Ammonia + NADH + H+ (R00243, EC 1.4.1.3). Catalysed by glutamate dehydrogenase (NAD(P)+): AOB57_000440, AOB57_011350.
(4R)-4-Hydroxy-2-oxoglutarate <=> L-erythro-4-Hydroxyglutamate. L-erythro-4-Hydroxyglutamate + 2-Oxoglutarate <=> (4R)-4-Hydroxy-2-oxoglutarate + L-Glutamate (R05052, EC 2.6.1.1). Catalysed by aspartate aminotransferase: AOB57_002400, AOB57_012315.
Glyoxylate <=> Glycolate. Glycolate + Acceptor <=> Glyoxylate + Reduced acceptor (R00476, EC 1.1.99.14). Catalysed by glycolate dehydrogenase FAD-linked subunit: AOB57_008260.
Ammonia <=> Hydroxylamine. Ammonia + NAD+ + H2O <=> Hydroxylamine + NADH + H+ (R00143, EC 1.7.99.1). Catalysed by hydroxylamine reductase: AOB57_014000.
Acetate <=> Acetyl-CoA. ATP + Acetate + CoA <=> ADP + Acetyl-CoA + Orthophosphate (R00229, EC 6.2.1.13). Catalysed by acetate---CoA ligase (ADP-forming) subunit alpha: AOB57_011355; acetate---CoA ligase (ADP-forming) subunit beta: AOB57_011250.
Acetate <=> Acetyl adenylate. ATP + Acetate <=> Diphosphate + Acetyl adenylate (R00316, EC 6.2.1.1). Catalysed by acetyl-CoA synthetase: AOB57_012365.
Acetyl adenylate <=> Acetyl-CoA. Acetyl adenylate + CoA <=> AMP + Acetyl-CoA (R00236, EC 6.2.1.1). Catalysed by acetyl-CoA synthetase: AOB57_012365.
alpha-D-Ribose 1,2-cyclic phosphate 5-phosphate <=> D-Ribose 1,5-bisphosphate. alpha-D-Ribose 1,2-cyclic phosphate 5-phosphate + H2O <=> D-Ribose 1,5-bisphosphate (R10205, EC 3.1.4.55). Catalysed by phosphoribosyl 1,2-cyclic phosphate phosphodiesterase: AOB57_006455.
(S)-Lactate <=> (R)-Lactate (R01450, EC 5.1.2.1). Catalysed by lactate racemase: larA (AOB57_011605), larA (AOB57_011610), larA (AOB57_011615).
Acetyl phosphate <=> Acetate. Acetyl phosphate + H2O <=> Acetate + Orthophosphate (R00317, EC 3.6.1.7). Catalysed by acylphosphatase: AOB57_000090.
L-Cysteate <=> 3-Sulfopyruvate. L-Cysteate + 2-Oxoglutarate <=> 3-Sulfopyruvate + L-Glutamate (R02433, EC 2.6.1.1). Catalysed by aspartate aminotransferase: AOB57_002400, AOB57_012315.
D-Alanine <=> D-Alanyl-D-alanine. ATP + 2 D-Alanine <=> ADP + Orthophosphate + D-Alanyl-D-alanine (R01150, EC 6.3.2.4). Catalysed by D-alanine-D-alanine ligase: AOB57_008080.
3-Sulfinylpyruvate <=> 3-Sulfino-L-alanine. 3-Sulfino-L-alanine + 2-Oxoglutarate <=> 3-Sulfinylpyruvate + L-Glutamate (R02619, EC 2.6.1.1). Catalysed by aspartate aminotransferase: AOB57_002400, AOB57_012315.
L-Cysteine + [Enzyme]-cysteine <=> [Enzyme]-S-sulfanylcysteine. [Enzyme]-cysteine + L-Cysteine <=> [Enzyme]-S-sulfanylcysteine + L-Alanine (R07460, EC 2.8.1.7). Catalysed by cysteine desulfurase: nifS (AOB57_001760), AOB57_009745.
